One subsystem of iPAE1146_1 (CMMrB/MetabolicNetworkCCBH4851), a genome-scale metabolic model of Pseudomonas aeruginosa PAO1: 4 reactions and 4 genes.

1. 2-C-methyl-D-erythritol 4-phosphate cytidylyltransferase, EC 2.7.7.60
   2-C-methyl-D-erythritol4-phosphate + CTP <=> PPi + 4--cytidine5-diphospho-2-C-methyl-D-erythritol  (cytoplasm)
   Genes: ygbP [PA3633]

2. 4-(cytidine 5-diphospho)-2-C-methyl-D-erythritol kinase, EC 2.7.1.148
   ATP + 4--cytidine5-diphospho-2-C-methyl-D-erythritol <=> ADP + 2-phospho-4--cytidine5-diphospho-2-C-methyl-D-erythritol  (cytoplasm)
   Genes: ipk [PA4669]

3. 2-C-methyl-D-erythritol 2,4-cyclodiphosphate synthase, EC 4.6.1.12
   2-phospho-4--cytidine5-diphospho-2-C-methyl-D-erythritol <=> 2-C-methyl-D-erythritol2-4-cyclodiphosphate + CMP  (cytoplasm)
   Genes: ygbB [PA3627]

4. 1-deoxy-D-xylulose 5-phosphate synthase, EC 2.2.1.7
   H+ + Glyceraldehyde3-phosphate + Pyruvate => CO2 + 1-deoxy-D-xylulose5-phosphate  (cytoplasm)
   Genes: dxs [PA4044]

Genes: ygbB, ygbP, dxs, ipk

Subsystem: Biosynthesis of steroids